v4.1.2 (Halion1/dFBA-Y.lipo): beta-Alanine metabolism
Organism: Yarrowia lipolytica
19 reactions and 11 genes.

1. aldehyde dehydrogenase (acetaldehyde, NADP) (y000173), EC 1.2.1.4
   acetaldehyde + H2O + NADP(+) → acetate + 2 H+ + NADPH  (cytoplasm)
   Genes: YALI0C03025g or YALI0D07942g or YALI0E00264g or YALI0F04444g
   Evidence: PMID 15256563
   KEGG R00711
   Note: Reaction included due to orthology with S. cerevisiae gene, added by getModelFromHomology

2. aldehyde dehydrogenase (acetylaldehyde, NAD) (y000174), EC 1.2.1.5
   acetaldehyde + H2O + NAD → acetate + 2 H+ + NADH  (mitochondrion)
   Genes: YALI0C03025g or YALI0D07942g or YALI0E00264g or YALI0F04444g
   Evidence: PMID 15256563
   KEGG R00710
   Note: Reaction included due to orthology with S. cerevisiae gene, added by getModelFromHomology

3. aldehyde dehydrogenase (acetylaldehyde, NADP) (y000175), EC 1.2.1.5
   acetaldehyde + H2O + NADP(+) → acetate + 2 H+ + NADPH  (mitochondrion)
   Genes: YALI0C03025g or YALI0D07942g or YALI0E00264g or YALI0F04444g
   Evidence: PMID 15256563
   KEGG R00711
   Note: Reaction included due to orthology with S. cerevisiae gene, added by getModelFromHomology

4. aldehyde dehydrogenase (indole-3-acetaldehyde, NAD) (y000176), EC 1.2.1.5
   H2O + indol-3-ylacetaldehyde + NAD → 2 H+ + indole-3-acetate + NADH  (mitochondrion)
   Genes: YALI0C03025g or YALI0D07942g or YALI0E00264g or YALI0F04444g
   KEGG R02678
   Note: Reaction included due to orthology with S. cerevisiae gene, added by getModelFromHomology

5. aldehyde dehydrogenase (indole-3-acetaldehyde, NADP) (y000177), EC 1.2.1.4
   H2O + indol-3-ylacetaldehyde + NADP(+) → 2 H+ + indole-3-acetate + NADPH  (cytoplasm)
   Genes: YALI0C03025g or YALI0D07942g or YALI0E00264g or YALI0F04444g
   Note: Reaction included due to orthology with S. cerevisiae gene, added by getModelFromHomology

6. aldehyde dehydrogenase (indole-3-acetaldehyde, NADP) (y000178), EC 1.2.1.5
   H2O + indol-3-ylacetaldehyde + NADP(+) → 2 H+ + indole-3-acetate + NADPH  (mitochondrion)
   Genes: YALI0C03025g or YALI0D07942g or YALI0E00264g or YALI0F04444g
   Evidence: PMID 9675847
   Note: Reaction included due to orthology with S. cerevisiae gene, added by getModelFromHomology

7. aldehyde dehydrogenase (phenylacetaldehyde, NAD) (y000185), EC 1.2.1.3
   H2O + NAD + phenylacetaldehyde → 2 H+ + NADH + phenylacetic acid  (cytoplasm)
   Genes: YALI0C03025g or YALI0D07942g or YALI0E00264g or YALI0F04444g
   Evidence: PMID 8801420
   KEGG R02536
   Note: Reaction included due to bidirectional BLAST with S. cerevisiae gene, added by getModelFromHomology

8. Aminobutyraldehyde dehydrogenase (y000201), EC 1.2.1.5
   4-aminobutanal + H2O + NAD → gamma-aminobutyrate + 2 H+ + NADH  (mitochondrion)
   Genes: YALI0C03025g or YALI0D07942g or YALI0E00264g or YALI0F04444g
   KEGG R02549

9. poylamine oxidase (y000936), EC 1.5.3.17
   H2O + oxygen + N(1)-acetylspermine → hydrogen peroxide + 3-aminopropanal + N(1)-acetylspermidine  (cytoplasm)
   Genes: YALI0B23430g
   Evidence: PMID 12670477
   Note: Reaction curated in iYali4.0

10. polyamine oxidase (y000929), EC 1.5.3.17
   H2O + oxygen + N(1)-acetylspermidine → hydrogen peroxide + 3-aminopropanal + N-acetylputrescine  (cytoplasm)
   Genes: YALI0B23430g
   Evidence: PMID 12670477
   Note: Reaction curated in iYali4.0

11. aldehyde dehydrogenase (3-aminopropanal, NAD) (y000172), EC 1.2.1.3
   H2O + NAD + 3-aminopropanal → beta-alanine + 2 H+ + NADH  (cytoplasm)
   Genes: YALI0C03025g or YALI0D07942g or YALI0E00264g or YALI0F04444g
   Evidence: PMID 12586697
   Note: Reaction included due to bidirectional BLAST with S. cerevisiae gene, added by getModelFromHomology

12. pantothenate synthase (y000843), EC 6.3.2.1
   (R)-pantoate + ATP + beta-alanine → (R)-pantothenate + AMP + diphosphate + H+  (cytoplasm)
   Genes: YALI0B06006g
   KEGG R02473
   Note: Reaction included due to orthology and bidirectional BLAST with S. cerevisiae gene, added by getModelFromHomology

13. spermidine synthase (y001001), EC 2.5.1.16
   putrescine + S-adenosylmethioninamine → 5'-S-methyl-5'-thioadenosine + H+ + spermidine  (cytoplasm)
   Genes: YALI0E04763g or YALI0E33143g
   KEGG R01920

14. spermine synthase (y001002), EC 2.5.1.22
   S-adenosylmethioninamine + spermidine → 5'-S-methyl-5'-thioadenosine + H+ + spermine  (cytoplasm)
   Genes: YALI0E04763g or YALI0E33143g
   KEGG R02869

15. poylamine oxidase (y000937), EC 1.5.3.17
   H2O + oxygen + spermine → hydrogen peroxide + spermidine + 3-aminopropanal  (cytoplasm)
   Genes: YALI0B23430g
   Evidence: PMID 12670477
   Note: Reaction curated in iYali4.0

16. acetaldehyde dehydrogenase (y002116), EC 1.2.1.3
   acetaldehyde + H2O + NAD → acetate + H+ + NADH  (cytoplasm)
   Genes: YALI0C03025g or YALI0D07942g or YALI0E00264g or YALI0F04444g
   KEGG R00711
   Note: Reaction included due to bidirectional BLAST with S. cerevisiae gene, added by getModelFromHomology

17. L-aspartate 1-carboxy-lyase (beta-alanine-forming) (y300062), EC 4.1.1.15
   H+ + L-aspartate → beta-alanine + CO2  (cytoplasm)
   Genes: YALI0F08415g or YALI0C16753g
   Note: Reaction included from KEGG

18. 4-aminobutyrate transaminase (y000068), EC 2.6.1.19
   2-oxoglutarate + gamma-aminobutyrate → L-glutamate + succinic semialdehyde  (cytoplasm)
   Genes: YALI0E18238g
   Evidence: PMID 10590462
   KEGG R01648
   Note: Reaction included due to bidirectional BLAST with S. cerevisiae gene, added by getModelFromHomology

19. glutamate decarboxylase (y000469), EC 4.1.1.15
   H+ + L-glutamate → CO2 + gamma-aminobutyrate  (cytoplasm)
   Genes: YALI0F08415g
   Evidence: PMID 11031268
   KEGG R00261
   Note: Reaction included due to orthology and bidirectional BLAST with S. cerevisiae gene, added by getModelFromHomology

Genes: YALI0E18238g, YALI0C03025g, YALI0D07942g, YALI0E00264g, YALI0F04444g, YALI0F08415g, YALI0B06006g, YALI0B23430g, YALI0E04763g, YALI0E33143g, YALI0C16753g